Novobiocin biosynthesis - Geobacillus sp. LC300
KEGG pathway gel00401
Organism: Geobacillus sp. LC300 (Prokaryotes > Bacteria > Bacilli > Geobacillus)
Genes are placed on KEGG's reference pathway by orthology. The organism may not use every step.
Only part of this genome's gene assignments is listed here.
Class: Metabolism > Biosynthesis of other secondary metabolites

## Reactions
  L-Tyrosine <=> 3-(4-Hydroxyphenyl)pyruvate. L-Tyrosine + 2-Oxoglutarate <=> 3-(4-Hydroxyphenyl)pyruvate + L-Glutamate (R00734, EC 2.6.1.1). Catalysed by aspartate aminotransferase: IB49_02630.
  Prephenate => 3-(4-Hydroxyphenyl)pyruvate. Prephenate + NAD+ <=> 3-(4-Hydroxyphenyl)pyruvate + CO2 + NADH + H+ (R01728, EC 1.3.1.12). Catalysed by prephenate dehydrogenase: IB49_02760.
